iML1515_RBA (SchubertP/DeleteriousGenes): Cell Envelope Biosynthesis (part 1 of 2)
Organism: Escherichia coli str. K-12 substr. MG1655
170 reactions and 57 genes.

1. Phosphoglucosamine mutase (PGAMT), EC 5.4.2.10
   D-Glucosamine 1-phosphate + rev efficiency PGAMT_enzyme <=> D-Glucosamine 6-phosphate + fwd efficiency PGAMT_enzyme  (cytosol)
   Genes: glmM [b3176]

2. Glutamate racemase (GLUR), EC 5.1.1.3
   D-Glutamate + rev efficiency GLUR_enzyme <=> L-Glutamate + fwd efficiency GLUR_enzyme  (cytosol)
   Genes: murI [b3967]

3. DTDP-4-amino-4,6-dideoxy-D-glucose transaminase (TDPAGTA), EC 2.6.1.59
   DTDP-4-dehydro-6-deoxy-D-glucose + L-Glutamate => 2-Oxoglutarate + DTDP-4-amino-4,6-dideoxy-D-galactose + fwd efficiency TDPAGTA_enzyme  (cytosol)
   Genes: wecE [b3791]

4. DTDP-4-amino-4,6-dideoxy-D-glucose acetyltransferase (TDPADGAT), EC 2.3.1.210
   Acetyl-CoA + DTDP-4-amino-4,6-dideoxy-D-galactose => CoA + DTDP-4-acetamido-4,6-dideoxy-D-galactose + H+ + fwd efficiency TDPADGAT_enzyme  (cytosol)
   Genes: rffC [b3790]

5. DTDP-N-4-acetamido-4,6-dideoxy-D-galactose transferase (AADDGT), EC 2.4.1.325
   DTDP-4-acetamido-4,6-dideoxy-D-galactose + Undecaprenyl-diphospho-N-acetylglucosamine-N-acetylmannosaminuronate => DTDP + H+ + Undecaprenyl-diphospho N-acetylglucosamine-N-acetylmannosaminuronate-N-acetamido-4,6-dideoxy-D-galactose + fwd efficiency AADDGT_enzyme  (cytosol)
   Genes: wecF [b4481]

6. UDPgalactopyranose mutase (UDPGALM), EC 5.4.99.9
   UDPgalactose => UDP-D-galacto-1,4-furanose + fwd efficiency UDPGALM_enzyme  (cytosol)
   Genes: glf [b2036]

7. UTP-glucose-1-phosphate uridylyltransferase (irreversible) (GALUi), EC 2.7.7.64, 2.7.7.9
   D-Glucose 1-phosphate + H+ + UTP => Diphosphate + UDPglucose + fwd efficiency GALUi_enzyme  (cytosol)
   Genes: galU [b1236]

8. UDPglucose 6-dehydrogenase (UDPGD), EC 1.1.1.22
   H2O + 2 NAD+ + UDPglucose => 3 H+ + 2 NADH + UDP-D-glucuronate + fwd efficiency UDPGD_enzyme  (cytosol)
   Genes: ugd [b2028]

9. Undecaprenyl-phosphate glucose phosphotransferase (UDPGPT)
   Undecaprenyl phosphate + UDPglucose + rev efficiency UDPGPT_enzyme <=> Undecaprenol-diphosphate-glucose + UMP + fwd efficiency UDPGPT_enzyme  (cytosol)
   Genes: wcaJ [b2047]

10. Glucosamine-1-phosphate N-acetyltransferase (G1PACT), EC 2.3.1.157, 2.3.1.4
   Acetyl-CoA + D-Glucosamine 1-phosphate => N-Acetyl-D-glucosamine 1-phosphate + CoA + H+ + fwd efficiency G1PACT_enzyme  (cytosol)
   Genes: glmU [b3730]

11. UDP-N-acetylglucosamine diphosphorylase (UAGDP), EC 2.7.7.23
   N-Acetyl-D-glucosamine 1-phosphate + H+ + UTP => Diphosphate + UDP-N-acetyl-D-glucosamine + fwd efficiency UAGDP_enzyme  (cytosol)
   Genes: glmU [b3730]

12. UDP-N-acetylglucosamine 1-carboxyvinyltransferase (UAGCVT), EC 2.5.1.7
   Phosphoenolpyruvate + UDP-N-acetyl-D-glucosamine => Phosphate + UDP-N-acetyl-3-O-(1-carboxyvinyl)-D-glucosamine + fwd efficiency UAGCVT_enzyme  (cytosol)
   Genes: murA [b3189]

13. UDP-N-acetylenolpyruvoylglucosamine reductase (UAPGR), EC 1.3.1.98
   H+ + NADPH + UDP-N-acetyl-3-O-(1-carboxyvinyl)-D-glucosamine => NADP+ + UDP-N-acetylmuramate + fwd efficiency UAPGR_enzyme  (cytosol)
   Genes: murB [b3972]

14. UDP-N-acetylmuramoyl-L-alanine synthetase (UAMAS), EC 6.3.2.8
   L-Alanine + ATP + UDP-N-acetylmuramate => ADP + H+ + Phosphate + UDP-N-acetylmuramoyl-L-alanine + fwd efficiency UAMAS_enzyme  (cytosol)
   Genes: murC [b0091]

15. UDP-N-acetylmuramoyl-L-alanyl-D-glutamate synthetase (UAMAGS), EC 6.3.2.9
   ATP + D-Glutamate + UDP-N-acetylmuramoyl-L-alanine => ADP + H+ + Phosphate + UDP-N-acetylmuramoyl-L-alanyl-D-glutamate + fwd efficiency UAMAGS_enzyme  (cytosol)
   Genes: murD [b0088]

16. UDP-N-acetylmuramoyl-L-alanyl-D-glutamyl-meso-2,6-diaminopimelate synthetase (UAAGDS), EC 6.3.2.13
   Meso-2,6-Diaminoheptanedioate + ATP + UDP-N-acetylmuramoyl-L-alanyl-D-glutamate => ADP + H+ + Phosphate + UDP-N-acetylmuramoyl-L-alanyl-D-gamma-glutamyl-meso-2,6-diaminopimelate + fwd efficiency UAAGDS_enzyme  (cytosol)
   Genes: murE [b0085]

17. UDP-N-acetylmuramoyl-L-alanyl-D-glutamyl-meso-2,6-diaminopimeloyl-D-alanyl-D-alanine synthetase (UGMDDS), EC 6.3.2.10
   D-Alanyl-D-alanine + ATP + UDP-N-acetylmuramoyl-L-alanyl-D-gamma-glutamyl-meso-2,6-diaminopimelate => ADP + H+ + Phosphate + UDP-N-acetylmuramoyl-L-alanyl-D-glutamyl-meso-2,6-diaminopimeloyl-D-alanyl-D-alanine + fwd efficiency UGMDDS_enzyme  (cytosol)
   Genes: murF [b0086]

18. Phospho-N-acetylmuramoyl-pentapeptide-transferase (meso-2,6-diaminopimelate) (PAPPT3), EC 2.7.8.13
   Undecaprenyl phosphate + UDP-N-acetylmuramoyl-L-alanyl-D-glutamyl-meso-2,6-diaminopimeloyl-D-alanyl-D-alanine => Undecaprenyl-diphospho-N-acetylmuramoyl-L-alanyl-D-glutamyl-meso-2,6-diaminopimeloyl-D-alanyl-D-alanine + UMP + fwd efficiency PAPPT3_enzyme  (cytosol)
   Genes: mraY [b0087]

19. UDP-N-acetylglucosamine-N-acetylmuramyl-(pentapeptide)pyrophosphoryl-undecaprenol N-acetylglucosamine transferase (UAGPT3), EC 2.4.1.227
   UDP-N-acetyl-D-glucosamine + Undecaprenyl-diphospho-N-acetylmuramoyl-L-alanyl-D-glutamyl-meso-2,6-diaminopimeloyl-D-alanyl-D-alanine => H+ + Undecaprenyl-diphospho-N-acetylmuramoyl-(N-acetylglucosamine)-L-ala-D-glu-meso-2,6-diaminopimeloyl-D-ala-D-ala + UDP + fwd efficiency UAGPT3_enzyme  (cytosol)
   Genes: murG [b0090]

20. UDP-N-acetylglucosamine 2-epimerase (UAG2E), EC 5.1.3.14
   UDP-N-acetyl-D-glucosamine + rev efficiency UAG2E_enzyme <=> UDP-N-acetyl-D-mannosamine + fwd efficiency UAG2E_enzyme  (cytosol)
   Genes: wecB [b3786]

21. UDP-N-acetyl-D-mannosamine oxidoreductase (UACMAMO), EC 1.1.1.336
   H2O + 2 NAD+ + UDP-N-acetyl-D-mannosamine => 3 H+ + 2 NADH + UDP-N-acetyl-D-mannosaminouronate + fwd efficiency UACMAMO_enzyme  (cytosol)
   Genes: wecC [b3787]

22. UDP-N-acetyl-D-mannosaminuronic acid transferase (ACMAMUT), EC 2.4.1.180
   UDP-N-acetyl-D-mannosaminouronate + Undecaprenyl diphospho N-acetyl-glucosamine => H+ + UDP + Undecaprenyl-diphospho-N-acetylglucosamine-N-acetylmannosaminuronate + fwd efficiency ACMAMUT_enzyme  (cytosol)
   Genes: rffM [b3794]

23. UDP-N-acetylglucosamine:undecaprenylphosphate N-acetylglucosamine -1-phosphate transferase (ACGAMT)
   UDP-N-acetyl-D-glucosamine + Undecaprenyl phosphate => UMP + Undecaprenyl diphospho N-acetyl-glucosamine + fwd efficiency ACGAMT_enzyme  (cytosol)
   Genes: wecA [b3784]

24. Poly-?-1,6-N-acetyl-D-glucosamine synthase (PUACGAMS)
   Poly-?-1,6-N-acetyl-D-glucosamine + UDP + rev efficiency PUACGAMS_enzyme <=> UDP-N-acetyl-D-glucosamine + fwd efficiency PUACGAMS_enzyme  (cytosol)
   Genes: pgaD [b1021] and pgaC [b1022]

25. Glutamine-fructose-6-phosphate transaminase (GF6PTA), EC 2.6.1.16
   D-Fructose 6-phosphate + L-Glutamine => D-Glucosamine 6-phosphate + L-Glutamate + fwd efficiency GF6PTA_enzyme  (cytosol)
   Genes: glmS [b3729]

26. Ethanolamine ammonia-lyase (ETHAAL), EC 4.3.1.7
   Ethanolamine => Acetaldehyde + Ammonium + fwd efficiency ETHAAL_enzyme  (cytosol)
   Genes: eutC [b2440] and eutB [b2441]

27. Myo-inositol 1-phosphatase (MI1PP), EC 3.1.3.25
   H2O + 1D-myo-Inositol 1-phosphate => Myo-Inositol + Phosphate + fwd efficiency MI1PP_enzyme  (cytosol)
   Genes: suhB [b2533]

28. 3-oxoacyl-[acyl-carrier-protein] reductase (n-C4:0) (3OAR40), EC 1.1.1.100
   Acetoacetyl-ACP + H+ + NADPH + rev efficiency 3OAR40_enzyme <=> (3R)-3-Hydroxyacyl-[acyl-carrier protein] + NADP+ + fwd efficiency 3OAR40_enzyme  (cytosol)
   Genes: fabG [b1093]

29. 3-hydroxyacyl-[acyl-carrier-protein] dehydratase (n-C4:0) (3HAD40), EC 4.2.1.58
   (3R)-3-Hydroxyacyl-[acyl-carrier protein] => But-2-enoyl-[acyl-carrier protein] + H2O + fwd efficiency 3HAD40_enzyme  (cytosol)
   Genes: fabZ [b0180]

30. Enoyl-[acyl-carrier-protein] reductase (NADPH) (n-C4:0) (EAR40y), EC 2.3.1.86
   But-2-enoyl-[acyl-carrier protein] + H+ + NADPH => Butyryl-ACP (n-C4:0ACP) + NADP+ + fwd efficiency EAR40y_enzyme  (cytosol)
   Genes: fabI [b1288]

31. 3-oxoacyl-[acyl-carrier-protein] synthase (n-C6:0) (iso1) (3OAS60_iso1), EC 2.3.1.86
   Butyryl-ACP (n-C4:0ACP) + H+ + Malonyl-[acyl-carrier protein] => 3-Oxohexanoyl-[acyl-carrier protein] + Acyl carrier protein + CO2 + fwd efficiency 3OAS60_iso1_enzyme  (cytosol)
   Genes: fabF [b1095]

32. 3-oxoacyl-[acyl-carrier-protein] reductase (n-C6:0) (3OAR60), EC 1.1.1.100, 2.3.1.-, 2.3.1.85, 2.3.1.86
   3-Oxohexanoyl-[acyl-carrier protein] + H+ + NADPH + rev efficiency 3OAR60_enzyme <=> (R)-3-Hydroxyhexanoyl-[acyl-carrier protein] + NADP+ + fwd efficiency 3OAR60_enzyme  (cytosol)
   Genes: fabG [b1093]

33. 3-hydroxyacyl-[acyl-carrier-protein] dehydratase (n-C6:0) (iso1) (3HAD60_iso1), EC 2.3.1.-, 2.3.1.85, 2.3.1.86, 4.2.1.58, 4.2.1.59
   (R)-3-Hydroxyhexanoyl-[acyl-carrier protein] => H2O + Trans-Hex-2-enoyl-[acyl-carrier protein] + fwd efficiency 3HAD60_iso1_enzyme  (cytosol)
   Genes: fabZ [b0180]

34. Enoyl-[acyl-carrier-protein] reductase (NADPH) (n-C6:0) (EAR60y), EC 2.3.1.86
   H+ + NADPH + Trans-Hex-2-enoyl-[acyl-carrier protein] => Hexanoyl-ACP (n-C6:0ACP) + NADP+ + fwd efficiency EAR60y_enzyme  (cytosol)
   Genes: fabI [b1288]

35. 3-oxoacyl-[acyl-carrier-protein] synthase (n-C8:0) (iso1) (3OAS80_iso1), EC 2.3.1.86
   H+ + Hexanoyl-ACP (n-C6:0ACP) + Malonyl-[acyl-carrier protein] => 3-Oxooctanoyl-[acyl-carrier protein] + Acyl carrier protein + CO2 + fwd efficiency 3OAS80_iso1_enzyme  (cytosol)
   Genes: fabF [b1095]

36. 3-oxoacyl-[acyl-carrier-protein] reductase (n-C8:0) (3OAR80), EC 1.1.1.100, 2.3.1.-, 2.3.1.85, 2.3.1.86
   3-Oxooctanoyl-[acyl-carrier protein] + H+ + NADPH + rev efficiency 3OAR80_enzyme <=> (R)-3-Hydroxyoctanoyl-[acyl-carrier protein] + NADP+ + fwd efficiency 3OAR80_enzyme  (cytosol)
   Genes: fabG [b1093]

37. 3-hydroxyacyl-[acyl-carrier-protein] dehydratase (n-C8:0) (iso1) (3HAD80_iso1), EC 2.3.1.-, 2.3.1.85, 2.3.1.86, 4.2.1.58, 4.2.1.59, 4.2.1.61
   (R)-3-Hydroxyoctanoyl-[acyl-carrier protein] => H2O + Trans-Oct-2-enoyl-[acyl-carrier protein] + fwd efficiency 3HAD80_iso1_enzyme  (cytosol)
   Genes: fabZ [b0180]

38. Enoyl-[acyl-carrier-protein] reductase (NADPH) (n-C8:0) (EAR80y), EC 2.3.1.86
   H+ + NADPH + Trans-Oct-2-enoyl-[acyl-carrier protein] => NADP+ + Octanoyl-ACP (n-C8:0ACP) + fwd efficiency EAR80y_enzyme  (cytosol)
   Genes: fabI [b1288]

39. Fatty-acyl-ACP hydrolase (FA80ACPHi), EC 3.1.2.21
   H2O + Octanoyl-ACP (n-C8:0ACP) => Acyl carrier protein + H+ + Octanoate (n-C8:0) + fwd efficiency FA80ACPHi_enzyme  (cytosol)
   Genes: acpH [b0404]

40. Acyl-[acyl-carrier-protein] synthetase (n-C14:0) (AACPS1), EC 6.2.1.20
   Acyl carrier protein + ATP + Tetradecanoate (n-C14:0) => AMP + Myristoyl-ACP (n-C14:0ACP) + Diphosphate + fwd efficiency AACPS1_enzyme  (cytosol)
   Genes: aas [b2836]

41. Fatty-acyl-ACP hydrolase (FA140ACPHi), EC 3.1.2.14
   H2O + Myristoyl-ACP (n-C14:0ACP) => Acyl carrier protein + H+ + Tetradecanoate (n-C14:0) + fwd efficiency FA140ACPHi_enzyme  (cytosol)
   Genes: acpH [b0404]

42. Acyl-[acyl-carrier-protein] synthetase  (n-C16:0) (AACPS3), EC 6.2.1.20
   Acyl carrier protein + ATP + Hexadecanoate (n-C16:0) => AMP + Palmitoyl-ACP (n-C16:0ACP) + Diphosphate + fwd efficiency AACPS3_enzyme  (cytosol)
   Genes: aas [b2836]

43. Fatty-acyl-ACP hydrolase (FA160ACPHi), EC 3.1.2.14
   H2O + Palmitoyl-ACP (n-C16:0ACP) => Acyl carrier protein + H+ + Hexadecanoate (n-C16:0) + fwd efficiency FA160ACPHi_enzyme  (cytosol)
   Genes: acpH [b0404]

44. Acyl-[acyl-carrier-protein] synthetase  (n-C18:1) (AACPS5)
   Acyl carrier protein + ATP + Octadecenoate (n-C18:1) => AMP + Cis-octadec-11-enoyl-[acyl-carrier protein] (n-C18:1) + Diphosphate + fwd efficiency AACPS5_enzyme  (cytosol)
   Genes: aas [b2836]

45. Acyl-[acyl-carrier-protein] synthetase  (n-C10:0) (AACPS8), EC 6.2.1.20
   Acyl carrier protein + ATP + Decanoate (n-C10:0) => AMP + Decanoyl-ACP (n-C10:0ACP) + Diphosphate + fwd efficiency AACPS8_enzyme  (cytosol)
   Genes: aas [b2836]

46. Fatty-acyl-ACP hydrolase (FA100ACPHi), EC 3.1.2.21
   Decanoyl-ACP (n-C10:0ACP) + H2O => Acyl carrier protein + Decanoate (n-C10:0) + H+ + fwd efficiency FA100ACPHi_enzyme  (cytosol)
   Genes: acpH [b0404]

47. Acyl-[acyl-carrier-protein] synthetase  (n-C8:0) (AACPS9), EC 6.2.1.
   Acyl carrier protein + ATP + Octanoate (n-C8:0) => AMP + Octanoyl-ACP (n-C8:0ACP) + Diphosphate + fwd efficiency AACPS9_enzyme  (cytosol)
   Genes: aas [b2836]

48. 3-oxoacyl-[acyl-carrier-protein] synthase (n-C10:0) (iso1) (3OAS100_iso1), EC 2.3.1.86
   H+ + Malonyl-[acyl-carrier protein] + Octanoyl-ACP (n-C8:0ACP) => 3-Oxodecanoyl-[acyl-carrier protein] + Acyl carrier protein + CO2 + fwd efficiency 3OAS100_iso1_enzyme  (cytosol)
   Genes: fabF [b1095]

49. 3-oxoacyl-[acyl-carrier-protein] reductase (n-C10:0) (3OAR100), EC 1.1.1.100, 2.3.1.-, 2.3.1.85, 2.3.1.86
   3-Oxodecanoyl-[acyl-carrier protein] + H+ + NADPH + rev efficiency 3OAR100_enzyme <=> (R)-3-Hydroxydecanoyl-[acyl-carrier protein] + NADP+ + fwd efficiency 3OAR100_enzyme  (cytosol)
   Genes: fabG [b1093]

50. 3-hydroxyacyl-[acyl-carrier-protein] dehydratase (n-C10:0) (iso1) (3HAD100_iso1), EC 2.3.1.-, 2.3.1.85, 2.3.1.86, 4.2.1.58, 4.2.1.59, 4.2.1.60, 4.2.1.61
   (R)-3-Hydroxydecanoyl-[acyl-carrier protein] => H2O + Trans-Dec-2-enoyl-[acyl-carrier protein] + fwd efficiency 3HAD100_iso1_enzyme  (cytosol)
   Genes: fabZ [b0180]

51. Trans-2-decenoyl-ACP isomerase (T2DECAI)
   Trans-Dec-2-enoyl-[acyl-carrier protein] + rev efficiency T2DECAI_enzyme <=> Cis-dec-3-enoyl-[acyl-carrier protein] (n-C10:1) + fwd efficiency T2DECAI_enzyme  (cytosol)
   Genes: fabA [b0954]

52. 3-oxoacyl-[acyl-carrier-protein] synthase (n-C12:1) (3OAS121), EC 2.3.1.41
   Cis-dec-3-enoyl-[acyl-carrier protein] (n-C10:1) + H+ + Malonyl-[acyl-carrier protein] => 3-oxo-cis-dodec-5-enoyl-[acyl-carrier protein] + Acyl carrier protein + CO2 + fwd efficiency 3OAS121_enzyme  (cytosol)
   Genes: fabB [b2323]

53. 3-oxoacyl-[acyl-carrier-protein] reductase (n-C12:1) (3OAR121), EC 1.1.1.100
   3-oxo-cis-dodec-5-enoyl-[acyl-carrier protein] + H+ + NADPH => (R)-3-hydroxy-cis-dodec-5-enoyl-[acyl-carrier protein] + NADP+ + fwd efficiency 3OAR121_enzyme  (cytosol)
   Genes: fabG [b1093]

54. 3-hydroxyacyl-[acyl-carrier-protein] dehydratase (n-C12:1) (iso1) (3HAD121_iso1), EC 4.2.1.61
   (R)-3-hydroxy-cis-dodec-5-enoyl-[acyl-carrier protein] => H2O + Trans-3-cis-5-dodecenoyl-[acyl-carrier protein] + fwd efficiency 3HAD121_iso1_enzyme  (cytosol)
   Genes: fabZ [b0180]

55. Enoyl-[acyl-carrier-protein] reductase (NADPH) (n-C12:1) (EAR121y), EC 1.3.1.10
   H+ + NADPH + Trans-3-cis-5-dodecenoyl-[acyl-carrier protein] => Cis-dodec-5-enoyl-[acyl-carrier protein] (n-C12:1) + NADP+ + fwd efficiency EAR121y_enzyme  (cytosol)
   Genes: fabI [b1288]

56. 3-oxoacyl-[acyl-carrier-protein] synthase (n-C14:1) (3OAS141), EC 2.3.1.41
   Cis-dodec-5-enoyl-[acyl-carrier protein] (n-C12:1) + H+ + Malonyl-[acyl-carrier protein] => 3-oxo-cis-myristol-7-eoyl-[acyl-carrier protein] + Acyl carrier protein + CO2 + fwd efficiency 3OAS141_enzyme  (cytosol)
   Genes: fabB [b2323]

57. 3-oxoacyl-[acyl-carrier-protein] reductase (n-C14:1) (3OAR141), EC 1.1.1.100
   3-oxo-cis-myristol-7-eoyl-[acyl-carrier protein] + H+ + NADPH => (R)-3-hydroxy-cis-myristol-7-eoyl-[acyl-carrier protein] + NADP+ + fwd efficiency 3OAR141_enzyme  (cytosol)
   Genes: fabG [b1093]

58. 3-hydroxyacyl-[acyl-carrier-protein] dehydratase (n-C14:1) (iso1) (3HAD141_iso1), EC 4.2.1.61
   (R)-3-hydroxy-cis-myristol-7-eoyl-[acyl-carrier protein] => H2O + Trans-3-cis-7-myristoleoyl-[acyl-carrier protein] + fwd efficiency 3HAD141_iso1_enzyme  (cytosol)
   Genes: fabZ [b0180]

59. Enoyl-[acyl-carrier-protein] reductase (NADPH) (n-C14:1) (EAR141y), EC 1.3.1.10
   H+ + NADPH + Trans-3-cis-7-myristoleoyl-[acyl-carrier protein] => NADP+ + Cis-tetradec-7-enoyl-[acyl-carrier protein] (n-C14:1) + fwd efficiency EAR141y_enzyme  (cytosol)
   Genes: fabI [b1288]

60. 3-oxoacyl-[acyl-carrier-protein] synthase (n-C16:1) (3OAS161), EC 2.3.1.41
   H+ + Malonyl-[acyl-carrier protein] + Cis-tetradec-7-enoyl-[acyl-carrier protein] (n-C14:1) => 3-oxo-cis-palm-9-eoyl-[acyl-carrier protein] + Acyl carrier protein + CO2 + fwd efficiency 3OAS161_enzyme  (cytosol)
   Genes: fabB [b2323]

61. 3-oxoacyl-[acyl-carrier-protein] reductase (n-C16:1) (3OAR161), EC 1.1.1.100
   3-oxo-cis-palm-9-eoyl-[acyl-carrier protein] + H+ + NADPH => (R)-3-hydroxy-cis-palm-9-eoyl-[acyl-carrier protein] + NADP+ + fwd efficiency 3OAR161_enzyme  (cytosol)
   Genes: fabG [b1093]

62. 3-hydroxyacyl-[acyl-carrier-protein] dehydratase (n-C16:1) (iso1) (3HAD161_iso1), EC 4.2.1.61
   (R)-3-hydroxy-cis-palm-9-eoyl-[acyl-carrier protein] => H2O + Trans-3-cis-9-palmitoleoyl-[acyl-carrier protein] + fwd efficiency 3HAD161_iso1_enzyme  (cytosol)
   Genes: fabZ [b0180]

63. Enoyl-[acyl-carrier-protein] reductase (NADH) (n-C16:1) (EAR161x), EC 1.3.1.9
   H+ + NADH + Trans-3-cis-9-palmitoleoyl-[acyl-carrier protein] => Cis-hexadec-9-enoyl-[acyl-carrier protein] (n-C16:1) + NAD+ + fwd efficiency EAR161x_enzyme  (cytosol)
   Genes: fabI [b1288]

64. 3-oxoacyl-[acyl-carrier-protein] synthase (n-C18:1) (3OAS181), EC 2.3.1.179
   H+ + Cis-hexadec-9-enoyl-[acyl-carrier protein] (n-C16:1) + Malonyl-[acyl-carrier protein] => 3-oxo-cis-vacc-11-enoyl-[acyl-carrier protein] + Acyl carrier protein + CO2 + fwd efficiency 3OAS181_enzyme  (cytosol)
   Genes: fabF [b1095]

65. 3-oxoacyl-[acyl-carrier-protein] reductase (n-C18:1) (3OAR181), EC 1.1.1.100
   3-oxo-cis-vacc-11-enoyl-[acyl-carrier protein] + H+ + NADPH => (R)-3-hydroxy-cis-vacc-11-enoyl-[acyl-carrier protein] + NADP+ + fwd efficiency 3OAR181_enzyme  (cytosol)
   Genes: fabG [b1093]

66. 3-hydroxyacyl-[acyl-carrier-protein] dehydratase (n-C18:1) (iso1) (3HAD181_iso1), EC 4.2.1.61
   (R)-3-hydroxy-cis-vacc-11-enoyl-[acyl-carrier protein] => H2O + Trans-3-cis-11-vacceoyl-[acyl-carrier protein] + fwd efficiency 3HAD181_iso1_enzyme  (cytosol)
   Genes: fabZ [b0180]

67. Enoyl-[acyl-carrier-protein] reductase (NADH) (n-C18:1) (EAR181x), EC 1.3.1.9
   H+ + NADH + Trans-3-cis-11-vacceoyl-[acyl-carrier protein] => NAD+ + Cis-octadec-11-enoyl-[acyl-carrier protein] (n-C18:1) + fwd efficiency EAR181x_enzyme  (cytosol)
   Genes: fabI [b1288]

68. Enoyl-[acyl-carrier-protein] reductase (NADPH) (n-C18:1) (EAR181y), EC 1.3.1.10
   H+ + NADPH + Trans-3-cis-11-vacceoyl-[acyl-carrier protein] => NADP+ + Cis-octadec-11-enoyl-[acyl-carrier protein] (n-C18:1) + fwd efficiency EAR181y_enzyme  (cytosol)
   Genes: fabI [b1288]

69. 3-hydroxyacyl-[acyl-carrier-protein] dehydratase (n-C18:1) (iso2) (3HAD181_iso2), EC 4.2.1.61
   (R)-3-hydroxy-cis-vacc-11-enoyl-[acyl-carrier protein] => H2O + Trans-3-cis-11-vacceoyl-[acyl-carrier protein] + fwd efficiency 3HAD181_iso2_enzyme  (cytosol)
   Genes: fabA [b0954]

70. Acyl-[acyl-carrier-protein] synthetase  (n-C12:0) (AACPS7), EC 6.2.1.
   Acyl carrier protein + ATP + Dodecanoate (n-C12:0) => AMP + Dodecanoyl-ACP (n-C12:0ACP) + Diphosphate + fwd efficiency AACPS7_enzyme  (cytosol)
   Genes: aas [b2836]

71. Fatty-acyl-ACP hydrolase (FA120ACPHi), EC 3.1.2.21
   Dodecanoyl-ACP (n-C12:0ACP) + H2O => Acyl carrier protein + Dodecanoate (n-C12:0) + H+ + fwd efficiency FA120ACPHi_enzyme  (cytosol)
   Genes: acpH [b0404]

72. 3-oxoacyl-[acyl-carrier-protein] synthase (n-C14:0) (iso1) (3OAS140_iso1), EC 2.3.1.86
   Dodecanoyl-ACP (n-C12:0ACP) + H+ + Malonyl-[acyl-carrier protein] => 3-Oxotetradecanoyl-[acyl-carrier protein] + Acyl carrier protein + CO2 + fwd efficiency 3OAS140_iso1_enzyme  (cytosol)
   Genes: fabF [b1095]

73. 3-oxoacyl-[acyl-carrier-protein] reductase (n-C14:0) (3OAR140), EC 1.1.1.100, 2.3.1.-, 2.3.1.85, 2.3.1.86
   3-Oxotetradecanoyl-[acyl-carrier protein] + H+ + NADPH + rev efficiency 3OAR140_enzyme <=> (R)-3-Hydroxytetradecanoyl-[acyl-carrier protein] + NADP+ + fwd efficiency 3OAR140_enzyme  (cytosol)
   Genes: fabG [b1093]

74. 3-hydroxyacyl-[acyl-carrier-protein] dehydratase (n-C14:0) (iso1) (3HAD140_iso1), EC 2.3.1.-, 2.3.1.85, 2.3.1.86, 4.2.1.59, 4.2.1.61
   (R)-3-Hydroxytetradecanoyl-[acyl-carrier protein] => H2O + Trans-Tetradec-2-enoyl-[acyl-carrier protein] + fwd efficiency 3HAD140_iso1_enzyme  (cytosol)
   Genes: fabZ [b0180]

75. Enoyl-[acyl-carrier-protein] reductase (NADH) (n-C14:0) (EAR140x), EC 2.3.1.-
   H+ + NADH + Trans-Tetradec-2-enoyl-[acyl-carrier protein] => Myristoyl-ACP (n-C14:0ACP) + NAD+ + fwd efficiency EAR140x_enzyme  (cytosol)
   Genes: fabI [b1288]

76. 3-oxoacyl-[acyl-carrier-protein] synthase (n-C16:0) (iso1) (3OAS160_iso1), EC 2.3.1.86
   H+ + Malonyl-[acyl-carrier protein] + Myristoyl-ACP (n-C14:0ACP) => 3-Oxohexadecanoyl-[acyl-carrier protein] + Acyl carrier protein + CO2 + fwd efficiency 3OAS160_iso1_enzyme  (cytosol)
   Genes: fabF [b1095]

77. 3-oxoacyl-[acyl-carrier-protein] reductase (n-C16:0) (3OAR160), EC 1.1.1.100, 2.3.1.-, 2.3.1.85, 2.3.1.86
   3-Oxohexadecanoyl-[acyl-carrier protein] + H+ + NADPH + rev efficiency 3OAR160_enzyme <=> R-3-hydroxypalmitoyl-[acyl-carrier protein] + NADP+ + fwd efficiency 3OAR160_enzyme  (cytosol)
   Genes: fabG [b1093]

78. 3-hydroxyacyl-[acyl-carrier-protein] dehydratase (n-C16:0) (iso1) (3HAD160_iso1), EC 2.3.1.-, 2.3.1.85, 2.3.1.86, 4.2.1.59, 4.2.1.61
   R-3-hydroxypalmitoyl-[acyl-carrier protein] => H2O + Trans-Hexadec-2-enoyl-[acyl-carrier protein] + fwd efficiency 3HAD160_iso1_enzyme  (cytosol)
   Genes: fabZ [b0180]

79. Enoyl-[acyl-carrier-protein] reductase (NADPH) (n-C16:0) (EAR160y), EC 1.3.1.10
   H+ + NADPH + Trans-Hexadec-2-enoyl-[acyl-carrier protein] => NADP+ + Palmitoyl-ACP (n-C16:0ACP) + fwd efficiency EAR160y_enzyme  (cytosol)
   Genes: fabI [b1288]

80. 3-oxoacyl-[acyl-carrier-protein] synthase (n-C18:0) (iso1) (3OAS180_iso1), EC 2.3.1.41
   H+ + Malonyl-[acyl-carrier protein] + Palmitoyl-ACP (n-C16:0ACP) => 3-Oxooctadecanoyl-[acyl-carrier protein] + Acyl carrier protein + CO2 + fwd efficiency 3OAS180_iso1_enzyme  (cytosol)
   Genes: fabF [b1095]

81. 3-oxoacyl-[acyl-carrier-protein] reductase (n-C18:0) (3OAR180), EC 1.1.1.100
   3-Oxooctadecanoyl-[acyl-carrier protein] + H+ + NADPH + rev efficiency 3OAR180_enzyme <=> (R)-3-Hydroxyoctadecanoyl-[acyl-carrier protein] + NADP+ + fwd efficiency 3OAR180_enzyme  (cytosol)
   Genes: fabG [b1093]

82. 3-hydroxyacyl-[acyl-carrier-protein] dehydratase (n-C18:0) (iso1) (3HAD180_iso1), EC 2.3.1.-, 4.2.1.-, 4.2.1.61
   (R)-3-Hydroxyoctadecanoyl-[acyl-carrier protein] => H2O + Trans-octadec-2-enoyl-[acyl-carrier protein] + fwd efficiency 3HAD180_iso1_enzyme  (cytosol)
   Genes: fabZ [b0180]

83. Enoyl-[acyl-carrier-protein] reductase (NADH) (n-C18:0) (EAR180x), EC 1.3.1.9
   H+ + NADH + Trans-octadec-2-enoyl-[acyl-carrier protein] => NAD+ + Octadecanoyl-ACP (n-C18:0ACP) + fwd efficiency EAR180x_enzyme  (cytosol)
   Genes: fabI [b1288]

84. Enoyl-[acyl-carrier-protein] reductase (NADPH) (n-C18:0) (EAR180y), EC 1.3.1.10
   H+ + NADPH + Trans-octadec-2-enoyl-[acyl-carrier protein] => NADP+ + Octadecanoyl-ACP (n-C18:0ACP) + fwd efficiency EAR180y_enzyme  (cytosol)
   Genes: fabI [b1288]

85. 3-hydroxyacyl-[acyl-carrier-protein] dehydratase (n-C18:0) (iso2) (3HAD180_iso2), EC 2.3.1.-, 4.2.1.-, 4.2.1.61
   (R)-3-Hydroxyoctadecanoyl-[acyl-carrier protein] => H2O + Trans-octadec-2-enoyl-[acyl-carrier protein] + fwd efficiency 3HAD180_iso2_enzyme  (cytosol)
   Genes: fabA [b0954]

86. 3-oxoacyl-[acyl-carrier-protein] synthase (n-C18:0) (iso2) (3OAS180_iso2), EC 2.3.1.41
   H+ + Malonyl-[acyl-carrier protein] + Palmitoyl-ACP (n-C16:0ACP) => 3-Oxooctadecanoyl-[acyl-carrier protein] + Acyl carrier protein + CO2 + fwd efficiency 3OAS180_iso2_enzyme  (cytosol)
   Genes: fabB [b2323]